Pathway: Sulfur metabolism - Synechococcus sp. CC9902
KEGG pathway sye00920
Organism: Synechococcus sp. CC9902 (Prokaryotes > Bacteria > Cyanobacteriota > Synechococcus)
Genes are placed on KEGG's reference pathway by orthology. The organism may not use every step.
Class: Metabolism > Energy metabolism

Assimilatory sulfate reduction, sulfate => H2S (module M00176, complete in this genome):
1. Sulfate <=> Adenylyl sulfate. ATP + Sulfate <=> Diphosphate + Adenylyl sulfate (R00529, EC 2.7.7.4). Catalysed by sulfate adenylyltransferase: Syncc9902_2044.
2. Adenylyl sulfate => 3'-Phosphoadenylyl sulfate. ATP + Adenylyl sulfate <=> ADP + 3'-Phosphoadenylyl sulfate (R00509, EC 2.7.1.25). Catalysed by adenylylsulfate kinase: Syncc9902_2100.
3. 3'-Phosphoadenylyl sulfate => Sulfite. Thioredoxin + 3'-Phosphoadenylyl sulfate <=> Thioredoxin disulfide + Sulfite + Adenosine 3',5'-bisphosphate (R02021, EC 1.8.4.8). Catalysed by phosphoadenosine phosphosulfate reductase: Syncc9902_0384.
4. Sulfite <=> Hydrogen sulfide. Hydrogen sulfide + 6 Oxidized ferredoxin + 3 H2O <=> Sulfite + 6 Reduced ferredoxin + 6 H+ (R00859, EC 1.8.7.1). Catalysed by sulfite reductase (ferredoxin): Syncc9902_1242.

Cysteine biosynthesis, serine => cysteine (module M00021, complete in this genome):
1. L-Serine => O-Acetyl-L-serine. L-Serine + Acetyl-CoA <=> O-Acetyl-L-serine + CoA (R00586, EC 2.3.1.30). Catalysed by serine O-acetyltransferase: Syncc9902_0129.
2. O-Acetyl-L-serine + Hydrogen sulfide => L-Cysteine. O-Acetyl-L-serine + Hydrogen sulfide <=> L-Cysteine + Acetate (R00897, EC 2.5.1.47). Catalysed by cysteine synthase: Syncc9902_0325, Syncc9902_0664.

Further reactions:
* Sulfate <=> Adenylyl sulfate. ADP + Sulfate <=> Orthophosphate + Adenylyl sulfate (R00530, EC 2.7.7.5). Catalysed by sulfate adenylyltransferase (ADP) / ATP adenylyltransferase: Syncc9902_1129.
* 3'-Phosphoadenylyl sulfate => Adenylyl sulfate. 3'-Phosphoadenylyl sulfate + H2O <=> Adenylyl sulfate + Orthophosphate (R00508, EC 3.1.3.7). Catalysed by 3'(2'), 5'-bisphosphate nucleotidase: Syncc9902_1795.
* O-Succinyl-L-homoserine + Hydrogen sulfide => Succinate + L-Homocysteine. O-Succinyl-L-homoserine + Hydrogen sulfide <=> L-Homocysteine + Succinate (R01288, EC 2.5.1.48). Catalysed by cystathionine gamma-synthase: Syncc9902_0665.
* L-Homoserine => O-Succinyl-L-homoserine. Succinyl-CoA + L-Homoserine <=> CoA + O-Succinyl-L-homoserine (R01777, EC 2.3.1.46). Catalysed by homoserine O-succinyltransferase/O-acetyltransferase: Syncc9902_0855.

Modules complete in this genome:
* Cysteine biosynthesis, serine => cysteine (M00021)
* Assimilatory sulfate reduction, sulfate => H2S (M00176)
